2-Oxocarboxylic acid metabolism - Fusarium venenatum
KEGG pathway fvn01210
Organism: Fusarium venenatum (Eukaryotes > Fungi > Ascomycetes > Sordariomycetes)
The steps and any description are KEGG's general ones. This genome's genes are matched to them by orthology.
Class: Pathway map

Valine/isoleucine biosynthesis, pyruvate => valine / 2-oxobutanoate => isoleucine (module M00019, complete in this genome)
(1) Pyruvate => (S)-2-Acetolactate. (S)-2-Acetolactate + CO2 <=> 2 Pyruvate (R00226, EC 2.2.1.6). Catalysed by acetolactate synthase I/II/III large subunit: FVRRES_01358; acetolactate synthase I/III small subunit: FVRRES_09905.
(2) (S)-2-Acetolactate <=> 3-Hydroxy-3-methyl-2-oxobutanoic acid (R05071, EC 1.1.1.86). Catalysed by ketol-acid reductoisomerase: FVRRES_03543.
(3) 3-Hydroxy-3-methyl-2-oxobutanoic acid => (R)-2,3-Dihydroxy-3-methylbutanoate. (R)-2,3-Dihydroxy-3-methylbutanoate + NADP+ <=> 3-Hydroxy-3-methyl-2-oxobutanoic acid + NADPH + H+ (R04440, EC 1.1.1.86). Catalysed by ketol-acid reductoisomerase: FVRRES_03543.
  Alternative to steps 2-3: (S)-2-Acetolactate => (R)-2,3-Dihydroxy-3-methylbutanoate. (R)-2,3-Dihydroxy-3-methylbutanoate + NADP+ <=> (S)-2-Acetolactate + NADPH + H+ (R04439, EC 1.1.1.86). Catalysed by ketol-acid reductoisomerase: FVRRES_03543.
(4) (R)-2,3-Dihydroxy-3-methylbutanoate => 3-Methyl-2-oxobutanoic acid. (R)-2,3-Dihydroxy-3-methylbutanoate <=> 3-Methyl-2-oxobutanoic acid + H2O (R04441, EC 4.2.1.9). Catalysed by dihydroxy-acid dehydratase: FVRRES_02436, FVRRES_03165.
(5) 3-Methyl-2-oxobutanoic acid <=> L-Valine. L-Valine + 2-Oxoglutarate <=> 3-Methyl-2-oxobutanoic acid + L-Glutamate (R01214, EC 2.6.1.42). Catalysed by branched-chain amino acid aminotransferase: FVRRES_04185, FVRRES_07695, FVRRES_09241, FVRRES_12543, FVRRES_13224.
(6) New starting compound: 2-Oxobutanoate => (S)-2-Aceto-2-hydroxybutanoate. Pyruvate + 2-Oxobutanoate <=> (S)-2-Aceto-2-hydroxybutanoate + CO2 (R08648, EC 2.2.1.6). Catalysed by acetolactate synthase I/II/III large subunit: FVRRES_01358; acetolactate synthase I/III small subunit: FVRRES_09905.
(7) (S)-2-Aceto-2-hydroxybutanoate <=> (R)-3-Hydroxy-3-methyl-2-oxopentanoate (R05069, EC 1.1.1.86). Catalysed by ketol-acid reductoisomerase: FVRRES_03543.
(8) (R)-3-Hydroxy-3-methyl-2-oxopentanoate => (R)-2,3-Dihydroxy-3-methylpentanoate. (R)-2,3-Dihydroxy-3-methylpentanoate + NADP+ <=> (R)-3-Hydroxy-3-methyl-2-oxopentanoate + NADPH + H+ (R05068, EC 1.1.1.86). Catalysed by ketol-acid reductoisomerase: FVRRES_03543.
(9) (R)-2,3-Dihydroxy-3-methylpentanoate => (S)-3-Methyl-2-oxopentanoic acid. (R)-2,3-Dihydroxy-3-methylpentanoate <=> (S)-3-Methyl-2-oxopentanoic acid + H2O (R05070, EC 4.2.1.9). Catalysed by dihydroxy-acid dehydratase: FVRRES_02436, FVRRES_03165.
(10) (S)-3-Methyl-2-oxopentanoic acid <=> L-Isoleucine. L-Isoleucine + 2-Oxoglutarate <=> (S)-3-Methyl-2-oxopentanoic acid + L-Glutamate (R02199, EC 2.6.1.42). Catalysed by branched-chain amino acid aminotransferase: FVRRES_04185, FVRRES_07695, FVRRES_09241, FVRRES_12543, FVRRES_13224.

Citrate cycle, first carbon oxidation, oxaloacetate => 2-oxoglutarate (module M00010, complete in this genome)
(1) Oxaloacetate + Acetyl-CoA => Citrate. Citrate + CoA <=> Acetyl-CoA + H2O + Oxaloacetate (R00351, EC 2.3.3.1). Catalysed by citrate synthase: FVRRES_01734, FVRRES_02751.
(2) Citrate => Isocitrate. Citrate <=> cis-Aconitate + H2O (R01325, EC 4.2.1.3). Catalysed by aconitate hydratase: FVRRES_04153, FVRRES_12812, FVRRES_13786. Then: Isocitrate <=> cis-Aconitate + H2O (R01900, EC 4.2.1.3). Catalysed by aconitate hydratase: FVRRES_04153, FVRRES_12812, FVRRES_13786. Alternatively: Citrate <=> Isocitrate (R01324, EC 4.2.1.3). Catalysed by aconitate hydratase: FVRRES_04153, FVRRES_12812, FVRRES_13786.
(3) Isocitrate => 2-Oxoglutarate. Isocitrate + NADP+ <=> Oxalosuccinate + NADPH + H+ (R01899, EC 1.1.1.42). Catalysed by isocitrate dehydrogenase: FVRRES_03800. Then: Oxalosuccinate <=> 2-Oxoglutarate + CO2 (R00268, EC 1.1.1.42). Catalysed by isocitrate dehydrogenase: FVRRES_03800. Alternatively: Isocitrate + NADP+ <=> 2-Oxoglutarate + CO2 + NADPH + H+ (R00267, EC 1.1.1.42). Catalysed by isocitrate dehydrogenase: FVRRES_03800. Alternatively: Isocitrate + NAD+ <=> 2-Oxoglutarate + CO2 + NADH + H+ (R00709, EC 1.1.1.41). Catalysed by isocitrate dehydrogenase (NAD+): FVRRES_09289, FVRRES_13146.

Ornithine biosynthesis, glutamate => ornithine (module M00028, complete in this genome)
(1) L-Glutamate => N-Acetyl-L-glutamate. Acetyl-CoA + L-Glutamate <=> CoA + N-Acetyl-L-glutamate (R00259, EC 2.3.1.1). Catalysed by amino-acid N-acetyltransferase: FVRRES_02296; glutamate N-acetyltransferase / amino-acid N-acetyltransferase: FVRRES_09688.
(2) N-Acetyl-L-glutamate => N-Acetyl-L-glutamate 5-phosphate. ATP + N-Acetyl-L-glutamate <=> ADP + N-Acetyl-L-glutamate 5-phosphate (R02649, EC 2.7.2.8). Catalysed by N-acetyl-gamma-glutamyl-phosphate reductase / acetylglutamate kinase: FVRRES_13834.
(3) N-Acetyl-L-glutamate 5-phosphate => N-Acetyl-L-glutamate 5-semialdehyde. N-Acetyl-L-glutamate 5-semialdehyde + Orthophosphate + NADP+ <=> N-Acetyl-L-glutamate 5-phosphate + NADPH + H+ (R03443, EC 1.2.1.38). Catalysed by N-acetyl-gamma-glutamyl-phosphate reductase / acetylglutamate kinase: FVRRES_13834.
(4) N-Acetyl-L-glutamate 5-semialdehyde => N-Acetylornithine. N-Acetylornithine + 2-Oxoglutarate <=> N-Acetyl-L-glutamate 5-semialdehyde + L-Glutamate (R02283, EC 2.6.1.11). Catalysed by acetylornithine aminotransferase: FVRRES_01897.
(5) N-Acetylornithine => L-Ornithine. N-Acetylornithine + H2O <=> Acetate + L-Ornithine (R00669, EC 3.5.1.16). Catalysed by acetylornithine deacetylase: FVRRES_08488. Alternatively: N-Acetylornithine + L-Glutamate <=> L-Ornithine + N-Acetyl-L-glutamate (R02282, EC 2.3.1.35). Catalysed by glutamate N-acetyltransferase / amino-acid N-acetyltransferase: FVRRES_09688.

Lysine biosynthesis, 2-oxoglutarate => 2-oxoadipate (module M00433, complete in this genome)
(1) 2-Oxoglutarate + Acetyl-CoA => (R)-2-Hydroxybutane-1,2,4-tricarboxylate. Acetyl-CoA + H2O + 2-Oxoglutarate <=> (R)-2-Hydroxybutane-1,2,4-tricarboxylate + CoA (R00271, EC 2.3.3.14). Catalysed by homocitrate synthase: FVRRES_07028, FVRRES_10448.
(2) (R)-2-Hydroxybutane-1,2,4-tricarboxylate => (Z)-But-1-ene-1,2,4-tricarboxylate. (R)-2-Hydroxybutane-1,2,4-tricarboxylate <=> (Z)-But-1-ene-1,2,4-tricarboxylate + H2O (R03444, EC 4.2.1.-). Catalysed by homoaconitase: FVRRES_03638.
(3) (Z)-But-1-ene-1,2,4-tricarboxylate => Homoisocitrate. Homoisocitrate <=> (Z)-But-1-ene-1,2,4-tricarboxylate + H2O (R04371, EC 4.2.1.36). Catalysed by homoaconitate hydratase: FVRRES_10333.
(4) Homoisocitrate => 2-Oxoadipate. Homoisocitrate + NAD+ <=> 2-Oxoadipate + CO2 + NADH + H+ (R01934, EC 1.1.1.87). Catalysed by homoisocitrate dehydrogenase: FVRRES_01700.

Leucine biosynthesis, 2-oxoisovalerate => 2-oxoisocaproate (module M00432, complete in this genome)
(1) 3-Methyl-2-oxobutanoic acid + Acetyl-CoA => alpha-Isopropylmalate. alpha-Isopropylmalate + CoA <=> Acetyl-CoA + 3-Methyl-2-oxobutanoic acid + H2O (R01213, EC 2.3.3.13). Catalysed by 2-isopropylmalate synthase: FVRRES_11338.
(2) alpha-Isopropylmalate => (2R,3S)-3-Isopropylmalate. alpha-Isopropylmalate <=> 2-Isopropylmaleate + H2O (R03968, EC 4.2.1.33). Catalysed by 3-isopropylmalate dehydratase: FVRRES_13136. Then: (2R,3S)-3-Isopropylmalate <=> 2-Isopropylmaleate + H2O (R04001, EC 4.2.1.33). Catalysed by 3-isopropylmalate dehydratase: FVRRES_13136.
(3) (2R,3S)-3-Isopropylmalate => 4-Methyl-2-oxopentanoate. (2R,3S)-3-Isopropylmalate + NAD+ <=> (2S)-2-Isopropyl-3-oxosuccinate + NADH + H+ (R04426, EC 1.1.1.85). Catalysed by 3-isopropylmalate dehydrogenase: FVRRES_04304. Then: 4-Methyl-2-oxopentanoate + CO2 <=> (2S)-2-Isopropyl-3-oxosuccinate (R01652). Non-enzymatic.

Further reactions
  D-erythro-3-Methylmalate => 2-Oxobutanoate. 2-Oxobutanoate + CO2 + NADH + H+ <=> D-erythro-3-Methylmalate + NAD+ (R00994, EC 1.1.1.85). Catalysed by 3-isopropylmalate dehydrogenase: FVRRES_04304.
  L-Aspartate => 4-Phospho-L-aspartate. ATP + L-Aspartate <=> ADP + 4-Phospho-L-aspartate (R00480, EC 2.7.2.4). Catalysed by aspartate kinase: FVRRES_12246.
  4-Phospho-L-aspartate => L-Aspartate 4-semialdehyde. L-Aspartate 4-semialdehyde + Orthophosphate + NADP+ <=> 4-Phospho-L-aspartate + NADPH + H+ (R02291, EC 1.2.1.11). Catalysed by aspartate-semialdehyde dehydrogenase: FVRRES_05106.
  2-Oxoglutarate <=> L-Glutamate. L-Alanine + 2-Oxoglutarate <=> Pyruvate + L-Glutamate (R00258, EC 2.6.1.2). Catalysed by alanine transaminase: FVRRES_05044.
  Links 2-Oxoglutarate + L-Phenylalanine and L-Glutamate + Phenylpyruvate. L-Phenylalanine + 2-Oxoglutarate <=> Phenylpyruvate + L-Glutamate (R00694, EC 2.6.1.1, 2.6.1.5, 2.6.1.57). Catalysed by aromatic amino acid aminotransferase I / 2-aminoadipate transaminase: FVRRES_01575; aspartate aminotransferase, cytoplasmic: FVRRES_04530, FVRRES_10517, FVRRES_10908, FVRRES_11072, FVRRES_12971; aspartate aminotransferase, mitochondrial: FVRRES_10103.
  Links 2-Oxoglutarate + L-Tyrosine and L-Glutamate + 3-(4-Hydroxyphenyl)pyruvate. L-Tyrosine + 2-Oxoglutarate <=> 3-(4-Hydroxyphenyl)pyruvate + L-Glutamate (R00734, EC 2.6.1.1, 2.6.1.5, 2.6.1.57). Catalysed by aromatic amino acid aminotransferase I / 2-aminoadipate transaminase: FVRRES_01575; aspartate aminotransferase, cytoplasmic: FVRRES_04530, FVRRES_10517, FVRRES_10908, FVRRES_11072, FVRRES_12971; aspartate aminotransferase, mitochondrial: FVRRES_10103.
  2-Oxoglutarate => Succinyl-CoA. 2-Oxoglutarate + CoA + NAD+ <=> Succinyl-CoA + CO2 + NADH + H+ (R08549, EC 1.2.1.105). Catalysed by 2-oxoglutarate dehydrogenase E1 component: FVRRES_07396; dihydrolipoyl dehydrogenase: FVRRES_12853; 2-oxoglutarate dehydrogenase E2 component (dihydrolipoamide succinyltransferase): FVRRES_10330, FVRRES_12831.
  Homoisocitrate => Oxaloglutarate. Homoisocitrate + NAD+ <=> Oxaloglutarate + NADH + H+ (R04862, EC 1.1.1.87). Catalysed by homoisocitrate dehydrogenase: FVRRES_01700.
  Oxaloglutarate => 2-Oxoadipate. Oxaloglutarate <=> 2-Oxoadipate + CO2 (R01936, EC 1.1.1.87). Catalysed by homoisocitrate dehydrogenase: FVRRES_01700.
  2-Oxoadipate => Glutaryl-CoA. 2-Oxoadipate + CoA + NAD+ <=> Glutaryl-CoA + CO2 + NADH + H+ (R01933, EC 1.2.1.-). Catalysed by dihydrolipoyl dehydrogenase: FVRRES_12853; 2-oxoglutarate dehydrogenase E2 component (dihydrolipoamide succinyltransferase): FVRRES_10330, FVRRES_12831.
  2-Oxoadipate <=> L-2-Aminoadipate. L-2-Aminoadipate + 2-Oxoglutarate <=> 2-Oxoadipate + L-Glutamate (R01939, EC 2.6.1.39). Catalysed by aromatic amino acid aminotransferase I / 2-aminoadipate transaminase: FVRRES_01575.
  Pyruvate => Acetyl-CoA. Pyruvate + CoA + NAD+ <=> Acetyl-CoA + CO2 + NADH + H+ (R00209, EC 1.2.1.104). Catalysed by pyruvate dehydrogenase E1 component subunit alpha: FVRRES_08772; pyruvate dehydrogenase E1 component subunit beta: FVRRES_05660; dihydrolipoyl dehydrogenase: FVRRES_12853; pyruvate dehydrogenase E2 component (dihydrolipoyllysine-residue acetyltransferase): FVRRES_07234.
  3-Methyl-2-oxobutanoic acid => 2-Methylpropanoyl-CoA. 3-Methyl-2-oxobutanoic acid + CoA + NAD+ <=> 2-Methylpropanoyl-CoA + CO2 + NADH + H+ (R01210, EC 1.2.1.25). Catalysed by 2-oxoisovalerate dehydrogenase E1 component subunit alpha: FVRRES_13540; 2-oxoisovalerate dehydrogenase E1 component subunit beta: FVRRES_05245; dihydrolipoyl dehydrogenase: FVRRES_12853; 2-oxoisovalerate dehydrogenase E2 component (dihydrolipoyl transacylase): FVRRES_01282.
  2-Oxobutanoate <=> (S)-2-Aminobutanoate. (S)-2-Aminobutanoate + 2-Oxoglutarate <=> 2-Oxobutanoate + L-Glutamate (R10991, EC 2.6.1.42). Catalysed by branched-chain amino acid aminotransferase: FVRRES_04185, FVRRES_07695, FVRRES_09241, FVRRES_12543, FVRRES_13224.
  (S)-3-Methyl-2-oxopentanoic acid => (S)-2-Methylbutanoyl-CoA. (S)-3-Methyl-2-oxopentanoic acid + CoA + NAD+ <=> (S)-2-Methylbutanoyl-CoA + CO2 + NADH + H+ (R03171, EC 1.2.1.25). Catalysed by 2-oxoisovalerate dehydrogenase E1 component subunit alpha: FVRRES_13540; 2-oxoisovalerate dehydrogenase E1 component subunit beta: FVRRES_05245; dihydrolipoyl dehydrogenase: FVRRES_12853; 2-oxoisovalerate dehydrogenase E2 component (dihydrolipoyl transacylase): FVRRES_01282.
  Oxaloacetate <=> L-Aspartate. L-Aspartate + 2-Oxoglutarate <=> Oxaloacetate + L-Glutamate (R00355, EC 2.6.1.1). Catalysed by aspartate aminotransferase, cytoplasmic: FVRRES_04530, FVRRES_10517, FVRRES_10908, FVRRES_11072, FVRRES_12971; aspartate aminotransferase, mitochondrial: FVRRES_10103.
  alpha-Isopropylmalate => (2R,3S)-3-Isopropylmalate. (2R,3S)-3-Isopropylmalate <=> alpha-Isopropylmalate (R10170, EC 4.2.1.33). Catalysed by 3-isopropylmalate dehydratase: FVRRES_13136.
  (2R,3S)-3-Isopropylmalate => 4-Methyl-2-oxopentanoate. (2R,3S)-3-Isopropylmalate + NAD+ <=> 4-Methyl-2-oxopentanoate + CO2 + NADH + H+ (R10052, EC 1.1.1.85). Catalysed by 3-isopropylmalate dehydrogenase: FVRRES_04304.
  4-Methyl-2-oxopentanoate <=> L-Leucine. L-Leucine + 2-Oxoglutarate <=> 4-Methyl-2-oxopentanoate + L-Glutamate (R01090, EC 2.6.1.42). Catalysed by branched-chain amino acid aminotransferase: FVRRES_04185, FVRRES_07695, FVRRES_09241, FVRRES_12543, FVRRES_13224.
  4-Methyl-2-oxopentanoate => 3-Methylbutanoyl-CoA. 4-Methyl-2-oxopentanoate + CoA + NAD+ <=> 3-Methylbutanoyl-CoA + CO2 + NADH + H+ (R01651, EC 1.2.1.25). Catalysed by 2-oxoisovalerate dehydrogenase E1 component subunit alpha: FVRRES_13540; 2-oxoisovalerate dehydrogenase E1 component subunit beta: FVRRES_05245; dihydrolipoyl dehydrogenase: FVRRES_12853; 2-oxoisovalerate dehydrogenase E2 component (dihydrolipoyl transacylase): FVRRES_01282.
  L-Alanine <=> Pyruvate. L-Alanine + Glyoxylate <=> Pyruvate + Glycine (R00369, EC 2.6.1.44). Catalysed by alanine-glyoxylate transaminase / serine-glyoxylate transaminase / serine-pyruvate transaminase: FVRRES_10268.
  Links 2-Oxo-5-methylthiopentanoic acid and Homomethionine. 2-Oxo-5-methylthiopentanoic acid + L-Amino acid <=> Homomethionine + 2-Oxo acid (R08622, EC 2.6.1.-). Catalysed by branched-chain amino acid aminotransferase: FVRRES_04185, FVRRES_07695, FVRRES_09241, FVRRES_12543, FVRRES_13224.
  Links 2-Oxo-6-methylthiohexanoic acid and Dihomomethionine. 2-Oxo-6-methylthiohexanoic acid + L-Amino acid <=> Dihomomethionine + 2-Oxo acid (R08626, EC 2.6.1.-). Catalysed by branched-chain amino acid aminotransferase: FVRRES_04185, FVRRES_07695, FVRRES_09241, FVRRES_12543, FVRRES_13224.

Modules complete in this genome
  Valine/isoleucine biosynthesis, pyruvate => valine / 2-oxobutanoate => isoleucine (M00019)
  Ornithine biosynthesis, glutamate => ornithine (M00028)
  Citrate cycle, first carbon oxidation, oxaloacetate => 2-oxoglutarate (M00010)
  Citrate cycle, second carbon oxidation, 2-oxoglutarate => oxaloacetate (M00011)
  Lysine biosynthesis, 2-oxoglutarate => 2-oxoadipate (M00433)
  Leucine biosynthesis, 2-oxoisovalerate => 2-oxoisocaproate (M00432)
  Pyruvate oxidation, pyruvate => acetyl-CoA (M00307)
